Metabolism of other amino acids in Homo sapiens
Subsystem of ecModel (SysBioChalmers/EnzymeConstrained_humanModels), a genome-scale metabolic model of Homo sapiens. It holds 44 reactions and 18 genes.

reaction | equation | compartment | EC | gene rule | PMID
arm_HMR_7128: (arm) | ATP + H+ + selenate => pmet_HMR_7128 | cytosol | - | PAPSS1 or PAPSS2 | -
HMR_7128No1: (No1) | 6.3131e-05 prot_O43252 [extracellular] + pmet_HMR_7128 [cytosol] => adenylylselenate [cytosol] + PPi [cytosol] | several | - | PAPSS1 | -
arm_HMR_7129: (arm) | adenylylselenate + ATP => pmet_HMR_7129 | cytosol | - | PAPSS1 or PAPSS2 | -
HMR_7129No1: (No1) | 6.3131e-05 prot_O43252 [extracellular] + pmet_HMR_7129 [cytosol] => 3-phosphoadenylylselenate [cytosol] + ADP [cytosol] + H+ [cytosol] | several | - | PAPSS1 | -
HMR_7130 | 3-phosphoadenylylselenate + NADPH => H+ + NADP+ + PAP + selenite | cytosol | - | - | -
arm_HMR_7131: (arm) | 4 H+ + 3 NADPH + selenite => pmet_HMR_7131 | cytosol | - | TXNRD2 or TXNRD3 or TXNRD1 | -
HMR_7131No1: (No1) | 2.5025e-05 prot_Q9NNW7 [extracellular] + pmet_HMR_7131 [cytosol] => 3 H2O [cytosol] + 3 NADP+ [cytosol] + selenide [cytosol] | several | - | TXNRD2 | -
HMR_7133No1: (No1) | alanine [cytosol] + H+ [cytosol] + pyridoxal-phosphate [cytosol] + selenide [cytosol] + 6.0386e-06 prot_Q96I15 [extracellular] => pyridoxine-phosphate [cytosol] + selenocysteine [cytosol] | several | - | SCLY | -
HMR_7133_REVNo1: (reversible) (No1) | pyridoxine-phosphate [cytosol] + selenocysteine [cytosol] + 6.0386e-06 prot_Q96I15 [extracellular] => alanine [cytosol] + H+ [cytosol] + pyridoxal-phosphate [cytosol] + selenide [cytosol] | several | - | SCLY | -
arm_HMR_7131_REV: (reversible) (arm) | 3 H2O + 3 NADP+ + selenide => pmet_HMR_7131_REV | cytosol | - | TXNRD2 or TXNRD3 or TXNRD1 | -
HMR_7131_REVNo1: (reversible) (No1) | 5.9647e-06 prot_Q9NNW7 [extracellular] + pmet_HMR_7131_REV [cytosol] => 4 H+ [cytosol] + 3 NADPH [cytosol] + selenite [cytosol] | several | - | TXNRD2 | -
HMR_7131_REVNo2: (reversible) (No2) | 5.9647e-06 prot_Q86VQ6 [extracellular] + pmet_HMR_7131_REV [cytosol] => 4 H+ [cytosol] + 3 NADPH [cytosol] + selenite [cytosol] | several | - | TXNRD3 | -
HMR_7131_REVNo3: (reversible) (No3) | 5.9647e-06 prot_Q16881 [extracellular] + pmet_HMR_7131_REV [cytosol] => 4 H+ [cytosol] + 3 NADPH [cytosol] + selenite [cytosol] | several | - | TXNRD1 | -
HMR_7140_REV: (reversible) | SAM + selenocysteine => H+ + SAH + se-methyl-L-selenocysteine | cytosol | 2.1.1.9 | - | -
HMR_7140 | H+ + SAH + se-methyl-L-selenocysteine => SAM + selenocysteine | cytosol | 2.1.1.9 | - | -
HMR_7134_REVNo1: (reversible) (No1) | 2-oxobutyrate [cytosol] + H+ [cytosol] + NH3 [cytosol] + selenocysteine [cytosol] + 3.7037e-05 prot_P32929 [extracellular] => H2O [cytosol] + selenocystathionine [cytosol] | several | - | CTH | -
HMR_7134No1: (No1) | H2O [cytosol] + selenocystathionine [cytosol] + 3.7037e-05 prot_P32929 [extracellular] => 2-oxobutyrate [cytosol] + H+ [cytosol] + NH3 [cytosol] + selenocysteine [cytosol] | several | - | CTH | -
HMR_7137_REVNo1: (reversible) (No1) | 2-oxobutyrate [cytosol] + H+ [cytosol] + methaneselenol [cytosol] + NH3 [cytosol] + 3.7037e-05 prot_P32929 [extracellular] => H2O [cytosol] + selenomethionine [cytosol] | several | - | CTH | -
HMR_7137No1: (No1) | H2O [cytosol] + selenomethionine [cytosol] + 3.7037e-05 prot_P32929 [extracellular] => 2-oxobutyrate [cytosol] + H+ [cytosol] + methaneselenol [cytosol] + NH3 [cytosol] | several | - | CTH | -
HMR_7138No1: (No1) | H+ [cytosol] + NADPH [cytosol] + O2 [cytosol] + selenomethionine [cytosol] + 1.177e-05 prot_P31512 [extracellular] => H2O [cytosol] + NADP+ [cytosol] + selenomethionine-se-oxide [cytosol] | several | - | FMO4 | -
arm_HMR_7139: (arm) | ATP + H2O + selenomethionine => pmet_HMR_7139 | cytosol | - | MAT2B or MAT2A | -
HMR_7139No1: (No1) | 3.1458 prot_Q9NZL9 [extracellular] + pmet_HMR_7139 [cytosol] => Pi [cytosol] + PPi [cytosol] + se-adenosylselenomethionine [cytosol] | several | - | MAT2B | -
arm_HMR_7139_REV: (reversible) (arm) | Pi + PPi + se-adenosylselenomethionine => pmet_HMR_7139_REV | cytosol | - | MAT2B or MAT2A | -
HMR_7139_REVNo1: (reversible) (No1) | 4.1708e-07 prot_Q9NZL9 [extracellular] + pmet_HMR_7139_REV [cytosol] => ATP [cytosol] + H2O [cytosol] + selenomethionine [cytosol] | several | - | MAT2B | -
HMR_7139_REVNo2: (reversible) (No2) | 4.1708e-07 prot_P31153 [extracellular] + pmet_HMR_7139_REV [cytosol] => ATP [cytosol] + H2O [cytosol] + selenomethionine [cytosol] | several | - | MAT2A | -
HMR_7139No2: (No2) | 3.1458 prot_P31153 [extracellular] + pmet_HMR_7139 [cytosol] => Pi [cytosol] + PPi [cytosol] + se-adenosylselenomethionine [cytosol] | several | - | MAT2A | -
HMR_7135No1: (No1) | H2O [cytosol] + selenocystathionine [cytosol] + 7.1225e-06 prot_P35520 [extracellular] => selenohomocysteine [cytosol] + serine [cytosol] | several | - | CBS | -
arm_HMR_7136_REV: (reversible) (arm) | adenosine + selenohomocysteine => pmet_HMR_7136_REV | cytosol | - | AHCY or AHCYL2 or AHCYL1 | -
HMR_7136_REVNo1: (reversible) (No1) | 4.1671e-08 prot_P23526 [extracellular] + pmet_HMR_7136_REV [cytosol] => H2O [cytosol] + se-adenosyl-L-selenohomocysteine [cytosol] | several | - | AHCY | -
arm_HMR_7136: (arm) | H2O + se-adenosyl-L-selenohomocysteine => pmet_HMR_7136 | cytosol | - | AHCY or AHCYL2 or AHCYL1 | -
HMR_7136No1: (No1) | 4.1671e-08 prot_P23526 [extracellular] + pmet_HMR_7136 [cytosol] => adenosine [cytosol] + selenohomocysteine [cytosol] | several | - | AHCY | -
HMR_7136No2: (No2) | 4.1671e-08 prot_Q96HN2 [extracellular] + pmet_HMR_7136 [cytosol] => adenosine [cytosol] + selenohomocysteine [cytosol] | several | - | AHCYL2 | -
HMR_7136No3: (No3) | 4.1671e-08 prot_O43865 [extracellular] + pmet_HMR_7136 [cytosol] => adenosine [cytosol] + selenohomocysteine [cytosol] | several | - | AHCYL1 | -
HMR_7136_REVNo2: (reversible) (No2) | 4.1671e-08 prot_Q96HN2 [extracellular] + pmet_HMR_7136_REV [cytosol] => H2O [cytosol] + se-adenosyl-L-selenohomocysteine [cytosol] | several | - | AHCYL2 | -
HMR_7136_REVNo3: (reversible) (No3) | 4.1671e-08 prot_O43865 [extracellular] + pmet_HMR_7136_REV [cytosol] => H2O [cytosol] + se-adenosyl-L-selenohomocysteine [cytosol] | several | - | AHCYL1 | -
HMR_7141No1: (No1) | H2O [cytosol] + se-methyl-L-selenocysteine [cytosol] + 6.0386e-06 prot_Q96I15 [extracellular] => H+ [cytosol] + methaneselenol [cytosol] + NH3 [cytosol] + pyruvate [cytosol] | several | - | SCLY | -
HMR_7131No2: (No2) | 2.5025e-05 prot_Q86VQ6 [extracellular] + pmet_HMR_7131 [cytosol] => 3 H2O [cytosol] + 3 NADP+ [cytosol] + selenide [cytosol] | several | - | TXNRD3 | -
HMR_7131No3: (No3) | 2.5025e-05 prot_Q16881 [extracellular] + pmet_HMR_7131 [cytosol] => 3 H2O [cytosol] + 3 NADP+ [cytosol] + selenide [cytosol] | several | - | TXNRD1 | -
HMR_7129No2: (No2) | 6.3131e-05 prot_O95340 [extracellular] + pmet_HMR_7129 [cytosol] => 3-phosphoadenylylselenate [cytosol] + ADP [cytosol] + H+ [cytosol] | several | - | PAPSS2 | -
HMR_7128No2: (No2) | 6.3131e-05 prot_O95340 [extracellular] + pmet_HMR_7128 [cytosol] => adenylylselenate [cytosol] + PPi [cytosol] | several | - | PAPSS2 | -
arm_HMR_8640: (arm) | DNA + se-adenosylselenomethionine => pmet_HMR_8640 | nucleus | - | (DNMT3B and DNMT1) or TRDMT1 or DNMT3A | -
HMR_8640No1: (No1) | 0.021368 prot_P26358 [extracellular] + 0.021368 prot_Q9UBC3 [extracellular] + pmet_HMR_8640 [nucleus] => DNA-5-methylcytosine [nucleus] + H+ [nucleus] + se-adenosyl-L-selenohomocysteine [nucleus] | several | - | DNMT3B and DNMT1 | -
HMR_8640No2: (No2) | 0.021368 prot_O14717 [extracellular] + pmet_HMR_8640 [nucleus] => DNA-5-methylcytosine [nucleus] + H+ [nucleus] + se-adenosyl-L-selenohomocysteine [nucleus] | several | - | TRDMT1 | -
HMR_8640No3: (No3) | 0.021368 prot_Q9Y6K1 [extracellular] + pmet_HMR_8640 [nucleus] => DNA-5-methylcytosine [nucleus] + H+ [nucleus] + se-adenosyl-L-selenohomocysteine [nucleus] | several | - | DNMT3A | -